Pathway: Riboflavin metabolism - Bacillus velezensis UCMB5036
KEGG pathway baml00740
Organism: Bacillus velezensis UCMB5036 (Prokaryotes > Bacteria > Bacilli > Bacillus)
Projected from a reference pathway through KEGG orthologs, so not all of it need apply to this organism.
Class: Metabolism > Metabolism of cofactors and vitamins

Riboflavin biosynthesis, plants and bacteria, GTP => riboflavin/FMN/FAD (module M00125, complete in this genome):
1. GTP => 2,5-Diamino-6-(5-phospho-D-ribosylamino)pyrimidin-4(3H)-one. GTP + 4 H2O <=> Formate + 2,5-Diamino-6-(5-phospho-D-ribosylamino)pyrimidin-4(3H)-one + 2 Orthophosphate (R00425, EC 3.5.4.25). Catalysed by 3,4-dihydroxy 2-butanone 4-phosphate synthase / GTP cyclohydrolase II: ribAB (BAM5036_2066).
2. 2,5-Diamino-6-(5-phospho-D-ribosylamino)pyrimidin-4(3H)-one => 5-Amino-6-(5'-phosphoribosylamino)uracil. 2,5-Diamino-6-(5-phospho-D-ribosylamino)pyrimidin-4(3H)-one + H2O <=> 5-Amino-6-(5'-phosphoribosylamino)uracil + Ammonia (R03459, EC 3.5.4.26). Catalysed by diaminohydroxyphosphoribosylaminopyrimidine deaminase / 5-amino-6-(5-phosphoribosylamino)uracil reductase: ribD (BAM5036_2068).
3. 5-Amino-6-(5'-phosphoribosylamino)uracil => 5-Amino-6-(5'-phospho-D-ribitylamino)uracil. 5-Amino-6-(5'-phospho-D-ribitylamino)uracil + NADP+ <=> 5-Amino-6-(5'-phosphoribosylamino)uracil + NADPH + H+ (R03458, EC 1.1.1.193). Catalysed by diaminohydroxyphosphoribosylaminopyrimidine deaminase / 5-amino-6-(5-phosphoribosylamino)uracil reductase: ribD.
4. 5-Amino-6-(5'-phospho-D-ribitylamino)uracil => 5-Amino-6-(1-D-ribitylamino)uracil. 5-Amino-6-(5'-phospho-D-ribitylamino)uracil + H2O <=> 5-Amino-6-(1-D-ribitylamino)uracil + Orthophosphate (R07280, EC 3.1.3.104). Catalysed by 5-amino-6-(5-phospho-D-ribitylamino)uracil phosphatase: yitU (BAM5036_1013), ywtE (BAM5036_3222), ycsE (BAM5036_0387).
5. New starting compound: D-Ribulose 5-phosphate => L-3,4-Dihydroxybutan-2-one 4-phosphate. D-Ribulose 5-phosphate <=> L-3,4-Dihydroxybutan-2-one 4-phosphate + Formate (R07281, EC 4.1.99.12). Catalysed by 3,4-dihydroxy 2-butanone 4-phosphate synthase / GTP cyclohydrolase II: ribAB.
6. 5-Amino-6-(1-D-ribitylamino)uracil + L-3,4-Dihydroxybutan-2-one 4-phosphate => 6,7-Dimethyl-8-(D-ribityl)lumazine. 5-Amino-6-(1-D-ribitylamino)uracil + L-3,4-Dihydroxybutan-2-one 4-phosphate <=> 6,7-Dimethyl-8-(D-ribityl)lumazine + 2 H2O + Orthophosphate (R04457, EC 2.5.1.78). Catalysed by 6,7-dimethyl-8-ribityllumazine synthase: ribH (BAM5036_2065).
7. 6,7-Dimethyl-8-(D-ribityl)lumazine => Riboflavin. 2 6,7-Dimethyl-8-(D-ribityl)lumazine <=> Riboflavin + 5-Amino-6-(1-D-ribitylamino)uracil (R00066, EC 2.5.1.9). Catalysed by riboflavin synthase: ribE (BAM5036_2067).
8. Riboflavin => FMN. ATP + Riboflavin <=> ADP + FMN (R00549, EC 2.7.1.26). Catalysed by riboflavin kinase / FMN adenylyltransferase: ribC (BAM5036_1588).
9. FMN => FAD. ATP + FMN <=> Diphosphate + FAD (R00161, EC 2.7.7.2). Catalysed by riboflavin kinase / FMN adenylyltransferase: ribC.

Further reactions:
- FMN => Reduced FMN. Reduced FMN + NAD+ <=> FMN + NADH + H+ (R05705, EC 1.5.1.39). Catalysed by FMN reductase [NAD(P)H]: nfrAB (BAM5036_0370).
- Dimethylallyl phosphate + Reduced FMN => Prenylated FMNH2. Dimethylallyl phosphate + Reduced FMN <=> Prenylated FMNH2 + Orthophosphate (R11225, EC 2.5.1.129). Catalysed by flavin prenyltransferase: bsdB (BAM5036_0339).
- FMN => Reduced FMN. Reduced FMN + NADP+ <=> FMN + NADPH + H+ (R05706, EC 1.5.1.38, 1.5.1.39). Catalysed by FMN reductase (NADPH): nfrAA (BAM5036_3456); FMN reductase [NAD(P)H]: nfrAB.
- Dimethylallyl diphosphate => Dimethylallyl phosphate. Dimethylallyl diphosphate + H2O <=> Dimethylallyl phosphate + Orthophosphate (R12896, EC 3.6.1.-). Catalysed by ADP-ribose diphosphatase: nudF (BAM5036_2099).
- Prenol => Dimethylallyl phosphate. Prenol + ATP <=> Dimethylallyl phosphate + ADP (R12897, EC 2.7.1.-). Catalysed by hydroxyethylthiazole kinase: thiM (BAM5036_3476).

Modules complete in this genome:
- Riboflavin biosynthesis, plants and bacteria, GTP => riboflavin/FMN/FAD (M00125)
